ST32125_grampos_2022gapclosed (jeremymchacon/comets_protocols): Glyoxylate and dicarboxylate metabolism
Organism: an organism or community that the file does not name
3 reactions and 6 genes.
The model file names no subsystems; reactions are grouped by the subsystem or pathway that their identifiers have in BiGG, VMH, KEGG or MetaCyc, so a group may be only a fragment of its pathway.

- Glycolate + O2 -> Glyoxylate + Hydrogen peroxide in the cytosol. Glycolate oxidase (EC 1.1.3.15), encoded by G_ST2767727613 or ST2767728092.
- Glyoxylate + H2O + NAD+ -> 2 H+ + NADH + Oxalate in the cytosol. Glyoxylate oxidase, encoded by G_ST2767726214 or ST2767726770 or ST2767730178.
- Glycine + H2O + O2 -> Glyoxylate + Hydrogen peroxide + Ammonium in the cytosol. Glycine oxidase (EC 1.4.3.19, 1.4.3.3), encoded by ST2767731211.

Genes: G_ST2767726214, ST2767726770, ST2767730178, G_ST2767727613, ST2767728092, ST2767731211